One subsystem of Path2Models BMID000000142834, a genome-scale metabolic model of Sulfolobus solfataricus (strain 98/2): 7 reactions and 6 genes.
The model assigns no subsystems; reactions are grouped by the KEGG pathway of their KEGG reaction, so a group may be only a fragment of its pathway. Arrows are two-way because the pipeline did not curate directions.

- H2O + Thiamine ⇌ H(+) + 4-amino-5-hydroxymethyl-2-methylpyrimidine + 5-(2-hydroxyethyl)-4-methylthiazole in the intracellular. Thiamin hydrolase (EC 3.5.99.2), encoded by Ssol_0407. KEGG R02133.
- 4-amino-5-hydroxymethyl-2-methylpyrimidine ⇌ 5-amino-1-(5-phosphonato-D-ribosyl)imidazol-3-ium in the intracellular. R03472, encoded by Ssol_2747. KEGG R03472.
- H(+) + ADP + 4-amino-2-methyl-5-phosphonatomethylpyrimidine(2-) ⇌ ATP + 4-amino-5-hydroxymethyl-2-methylpyrimidine in the intracellular. ATP:4-amino-5-hydroxymethyl-2-methylpyrimidine 5-phosphotransferase (EC 2.7.1.49), encoded by Ssol_0200. KEGG R03471.
- [Enzyme]-S-sulfanylcysteine + C15813 ⇌ C15814 in the intracellular. R07461, encoded by Ssol_1308. KEGG R07461.
- 2-Methyl-4-amino-5-hydroxymethylpyrimidine diphosphate + ADP ⇌ ATP + 4-amino-2-methyl-5-phosphonatomethylpyrimidine(2-) in the intracellular. ATP:4-amino-2-methyl-5-phosphomethylpyrimidine phosphotransferase (EC 2.7.4.7), encoded by Ssol_0200. KEGG R04509.
- H2O + Thiamine diphosphate ⇌ H(+) + thiamine(1+) monophosphate(2-) + phosphate in the intracellular. Thiamin diphosphate phosphohydrolase (EC 3.6.1.15), encoded by Ssol_2900 or Ssol_1216. KEGG R00615.
- ATP + thiamine(1+) monophosphate(2-) ⇌ ADP + Thiamine diphosphate in the intracellular. ATP:thiamin-phosphate phosphotransferase (EC 2.7.4.16), encoded by Ssol_1216 or Ssol_2900. KEGG R00617.

Subsystem: Thiamine metabolism